One subsystem of iCTH669 (maranasgroup/iCTH669), a genome-scale metabolic model of an organism or community that the file does not name: 5 reactions and 8 genes.
The model file names no subsystems; reactions are grouped by the subsystem or pathway that their identifiers have in BiGG, VMH, KEGG or MetaCyc, so a group may be only a fragment of its pathway.

1. Phosphoserine phosphatase, EC 3.1.3.3
   H2O_c + phosphoserine_c <-> Phosphate_c + L Serine c  (cytosol)
   Genes: GenBank_Phosphoglycerate_mutase_Clo1313_1517 or GenBank_putative_PAS/PAC_sensor_protein_Clo1313_2825 or GenBank_response_regulator_receiver_protein_Clo1313_1654 or GenBank_protein_serine/threonine_phosphatase_Clo1313_2148

2. cystathione beta-synthase, EC 4.2.1.22, 4.4.1.1
   L Cysteine c + H2O_c <-> H2S_c + H plus c + L Serine c  (cytosol)
   Genes: GenBank_Orn/Lys/Arg_decarboxylase_major_region_Clo1313_2592

3. ATP:(R)-glycerate 3-phosphotransferase, EC 2.7.1.31
   ATP_c + Glycerate_c -> 3 Phosphoglycerate c + ADP_c + H plus c  (cytosol)
   Genes: GenBank_glycerate_kinase_Clo1313_2359

4. Phosphoglycerate dehydrogenase, EC 1.1.1.95
   3 Phosphoglycerate c + NAD_c -> 3 Phosphonooxypyruvate c + H plus c + NADH_c  (cytosol)
   Genes: GenBank_D__isomer_specific_2__hydroxyacid_dehydrogenase_NAD__binding_protein_Clo1313_0586

5. Phosphoserine aminotransferase, EC 2.6.1.52
   2 Oxoglutarate c + phosphoserine_c <-> 3 Phosphonooxypyruvate c + L Glutamate c  (cytosol)
   Genes: GenBank_phosphoserine_aminotransferase_Clo1313_1931

Genes: GenBank_Phosphoglycerate_mutase_Clo1313_1517, GenBank_putative_PAS/PAC_sensor_protein_Clo1313_2825, GenBank_response_regulator_receiver_protein_Clo1313_1654, GenBank_protein_serine/threonine_phosphatase_Clo1313_2148, GenBank_D__isomer_specific_2__hydroxyacid_dehydrogenase_NAD__binding_protein_Clo1313_0586, GenBank_glycerate_kinase_Clo1313_2359, GenBank_phosphoserine_aminotransferase_Clo1313_1931, GenBank_Orn/Lys/Arg_decarboxylase_major_region_Clo1313_2592

Subsystem: Glycine, serine and threonine metabolism